Citric Acid Cycle in an organism or community that the file does not name
Subsystem of SRR9274663.asm1 (Gibbons-Lab/2021_microbiome_course_data), a genome-scale metabolic model of an organism or community that the file does not name. It holds 15 reactions and 15 genes.
The model file names no subsystems; reactions are grouped by the subsystem or pathway that their identifiers have in BiGG, VMH, KEGG or MetaCyc, so a group may be only a fragment of its pathway.

1. FRD, EC 1.3.5.1
   Flavin adenine dinucleotide reduced + Fumarate → Flavin adenine dinucleotide oxidized + Succinate  (cytosol)
   Genes: k141_38_24
   Rhea 30343, 30344; KEGG R00408; MetaNetX MNXR99636

2. Succinyl-CoA synthetase (ADP-forming) (SUCOAS), EC 6.2.1.5
   ATP + Coenzyme A + Succinate ⇌ ADP + Phosphate + Succinyl-CoA  (cytosol)
   Genes: k141_38_41
   Rhea 17661, 17662; KEGG R00405; MetaNetX MNXR104635

3. Fumarate reductase (FRD2)
   Fumarate + Menaquinol 8 → Menaquinone 8 + Succinate  (cytosol)
   Genes: k141_38_24
   Rhea 29215, 29216; MetaNetX MNXR99637

4. Fumarate reductase (FRD3), EC 1.3.99.1
   2-Demethylmenaquinol 8 + Fumarate → 2-Demethylmenaquinone 8 + Succinate  (cytosol)
   Genes: k141_38_24
   MetaNetX MNXR99639

5. Fumarase (FUM), EC 4.2.1.2
   Fumarate + H2O ⇌ L-Malate  (cytosol)
   Genes: k141_62_7
   Rhea 12460, 12461; KEGG R01082; MetaNetX MNXR99705

6. Malate dehydrogenase (MDH), EC 1.1.1.299, 1.1.1.37
   L-Malate + Nicotinamide adenine dinucleotide ⇌ H+ + Nicotinamide adenine dinucleotide - reduced + Oxaloacetate  (cytosol)
   Genes: k141_5_108
   Rhea 21432, 21433; KEGG R00342; MetaNetX MNXR101439

7. Citrate synthase (CS), EC 2.3.3.1, 2.3.3.16, 2.3.3.3
   Acetyl-CoA + H2O + Oxaloacetate → Citrate + Coenzyme A + H+  (cytosol)
   Genes: k141_33_262
   Rhea 16845, 16846; KEGG R00351; MetaNetX MNXR96920

8. Aconitate hydratase (ACONT), EC 4.2.1.3
   Citrate ⇌ Isocitrate  (cytosol)
   Genes: k141_33_264 or (k141_71_81 and k141_71_82)
   Rhea 10336, 10337; KEGG R01324; MetaNetX MNXR95384

9. Aconitase (half-reaction B, Isocitrate hydro-lyase) (ACONTb), EC 4.2.1.3
   Cis-Aconitate + H2O ⇌ Isocitrate  (cytosol)
   Genes: k141_33_264
   Rhea 22144, 22145; KEGG R01900; MetaNetX MNXR95387

10. Isocitrate dehydrogenase (NADP) (ICDHyr), EC 1.1.1.42
   Isocitrate + Nicotinamide adenine dinucleotide phosphate ⇌ 2-Oxoglutarate + CO2 + Nicotinamide adenine dinucleotide phosphate - reduced  (cytosol)
   Genes: k141_33_263
   Rhea 19629, 19630; KEGG R00267; MetaNetX MNXR100781

11. 2-Oxogluterate dehydrogenase (AKGDH), EC 1.2.1.52, 1.2.4.2, 1.8.1.4, 2.3.1.61
   2-Oxoglutarate + Coenzyme A + Nicotinamide adenine dinucleotide → CO2 + Nicotinamide adenine dinucleotide - reduced + Succinyl-CoA  (cytosol)
   Genes: k141_38_33 or k141_56_25
   Rhea 27786, 27787; KEGG R08549; MetaNetX MNXR95655

12. MNXR84838 (KGD2)
   2-Oxoglutarate + Coenzyme A + 2 Oxidized ferredoxin → CO2 + 2 Reduced ferredoxin + H+ + Succinyl-CoA  (cytosol)
   Genes: k141_29_214 and k141_29_215

13. 2 oxoglutarate decarboxylase (OXGDC), EC 4.1.1.71
   2-Oxoglutarate + H+ → CO2 + Succinic semialdehyde  (cytosol)
   Genes: k141_78_2
   Rhea 10524, 10525; KEGG R00272; MetaNetX MNXR102243

14. Aconitase (half-reaction A, Citrate hydro-lyase) (ACONTa), EC 4.2.1.3
   Citrate ⇌ Cis-Aconitate + H2O  (cytosol)
   Genes: k141_33_264
   Rhea 10228, 10229; KEGG R01325; MetaNetX MNXR95386

15. Succinate dehydrogenase (SUCD1), EC 1.3.5.1
   Flavin adenine dinucleotide reduced + Fumarate → Flavin adenine dinucleotide oxidized + Succinate  (cytosol)
   Genes: k141_29_68 or k141_38_24
   Rhea 30343, 30344; KEGG R00408; MetaNetX MNXR99636

Genes: k141_33_264, k141_71_81, k141_71_82, k141_38_33, k141_56_25, k141_33_262, k141_38_24, k141_62_7, k141_33_263, k141_29_214, k141_29_215, k141_5_108, k141_78_2, k141_29_68, k141_38_41